Pantothenate and CoA biosynthesis - Candidatus Portiera aleyrodidarum BT-QVLC
KEGG pathway plo00770
Organism: Candidatus Portiera aleyrodidarum BT-QVLC (Prokaryotes > Bacteria > other Gammaproteobacteria > Portiera)
Derived from the reference map by orthology, which does not show that the pathway is active here.
Class: Metabolism > Metabolism of cofactors and vitamins

Reactions:
Pyruvate => (S)-2-Acetolactate. (S)-2-Acetolactate + CO2 <=> 2 Pyruvate (R00226, EC 2.2.1.6). Catalysed by acetolactate synthase I/II/III large subunit: C548_275; acetolactate synthase I/III small subunit: C548_276.
(S)-2-Acetolactate => (R)-2,3-Dihydroxy-3-methylbutanoate. (R)-2,3-Dihydroxy-3-methylbutanoate + NADP+ <=> (S)-2-Acetolactate + NADPH + H+ (R04439, EC 1.1.1.86). Catalysed by ketol-acid reductoisomerase: C548_277.
(R)-2,3-Dihydroxy-3-methylbutanoate => 3-Methyl-2-oxobutanoic acid. (R)-2,3-Dihydroxy-3-methylbutanoate <=> 3-Methyl-2-oxobutanoic acid + H2O (R04441, EC 4.2.1.9). Catalysed by dihydroxy-acid dehydratase: C548_042.
